Pentose and glucuronate interconversions in Aerococcus urinae
Subsystem of KBase model GCF_001543175.1, a genome-scale metabolic model of Aerococcus urinae. It holds 3 reactions and 3 genes.
The model file names no subsystems; reactions are grouped by the subsystem or pathway that their identifiers have in BiGG, VMH, KEGG or MetaCyc, so a group may be only a fragment of its pathway.

reaction | equation | compartment | EC | gene rule | PMID
rxn00213_c0: UTP:alpha-D-glucose-1-phosphate uridylyltransferase | UTP + Glucose-1-phosphate ⇌ PPi + UDP-glucose | cytosol | 2.7.7.9 | galU [AWM73_RS07745] and AWM73_RS06280 | -
rxn01291_c0: L-Arabitol:NADP+ 1-oxidoreductase | NADP + L-Lyxitol ⇌ NADPH + H+ + L-Arabinose | cytosol | 1.1.1.21 | AWM73_RS00355 | -
rxn00196_c0: 2,5-dioxopentanoate:NADP+ 5-oxidoreductase | H2O + NADP + 2,5-Dioxopentanoate → NADPH + 2-Oxoglutarate + 2 H+ | cytosol | 1.2.1.26, 1.2.1.3 | - | -